Phenylobacterium-zucineum (paromita98/RECONSTRUCTION-OF-GENOME-SCALE-METABOLIC-MODEL): thiamine diphosphate biosynthesis II (Bacillus)
Organism: Phenylobacterium zucineum
3 reactions.

1. 2-methyl-4-amino-5-hydroxymethylpyrimidine-diphosphate:4-methyl-5-(2-phosphoethyl)-thiazole 2-methyl-4-aminopyridine-5-methenyltransferase (rxn02305_c0), EC 2.5.1.3
   4-Methyl-5--2-phosphoethyl-thiazole + 4-Amino-2-methyl-5-diphosphomethylpyrimidine -> PPi + Thiamine phosphate  (cytosol)
   KEGG R03223; MetaNetX MNXR104908

2. ATP:thiamin-phosphate phosphotransferase (rxn00438_c0), EC 2.7.4.16
   H+ + ATP + Thiamine phosphate -> TPP + ADP  (cytosol)
   KEGG R00617; MetaNetX MNXR104907

3. thiamine-phosphate diphosphorylase (rxn23042_c0), EC 2.5.1.3
   H+ + 4-Amino-2-methyl-5-diphosphomethylpyrimidine + 2-(2-Carboxy-4-methylthiazol-5-yl)ethyl phosphate -> CO2 + PPi + Thiamine phosphate  (cytosol)